KBase model GCF_000195715.1: Phenylalanine, tyrosine and tryptophan biosynthesis
Organism: Bordetella pertussis Tohama I
19 reactions and 18 genes.
The model file names no subsystems; reactions are grouped by the subsystem or pathway that their identifiers have in BiGG, VMH, KEGG or MetaCyc, so a group may be only a fragment of its pathway.

1. ATP:shikimate 3-phosphotransferase (rxn01739_c0), EC 2.7.1.71
   ATP + Shikimate <=> ADP + H+ + 3-phosphoshikimate  (cytosol)
   Genes: BP3656
   KEGG R02412

2. Phosphoenolpyruvate:3-phosphoshikimate 5-O-(1-carboxyvinyl)-transferase (rxn02476_c0), EC 2.5.1.19
   Phosphoenolpyruvate + 3-phosphoshikimate <=> Phosphate + 5-O--1-Carboxyvinyl-3-phosphoshikimate  (cytosol)
   Genes: BP0948
   KEGG R03460

3. 5-O-(1-Carboxyvinyl)-3-phosphoshikimate phosphate-lyase (chorismate-forming) (rxn01255_c0), EC 4.2.3.5
   5-O--1-Carboxyvinyl-3-phosphoshikimate => Phosphate + Chorismate  (cytosol)
   Genes: BP1462
   KEGG R01714

4. Chorismate pyruvate-lyase (amino-accepting) (rxn00727_c0), EC 4.1.3.27
   L-Glutamine + Chorismate => Pyruvate + L-Glutamate + H+ + Anthranilate  (cytosol)
   Genes: BP3263 and BP3264
   KEGG R00986

5. N-(5-Phospho-D-ribosyl)anthranilate:pyrophosphate phosphoribosyl-transferase (rxn00791_c0), EC 2.4.2.18
   Anthranilate + PRPP => PPi + H+ + N-5-phosphoribosyl-anthranilate  (cytosol)
   Genes: BP3262
   KEGG R01073

6. N-(5-Phospho-beta-D-ribosyl)anthranilate ketol-isomerase (rxn02508_c0), EC 5.3.1.24
   N-5-phosphoribosyl-anthranilate <=> 1-(2-carboxyphenylamino)-1-deoxyribulose 5-phosphate  (cytosol)
   Genes: BP1490
   KEGG R03509

7. 1-(2-Carboxyphenylamino)-1-deoxy-D-ribulose-5-phosphate carboxy-lyase(cyclizing) (rxn02507_c0), EC 4.1.1.48
   H+ + 1-(2-carboxyphenylamino)-1-deoxyribulose 5-phosphate => H2O + CO2 + Indoleglycerol phosphate  (cytosol)
   Genes: BP3261
   KEGG R03508

8. (1S,2R)-1-C-(indol-3-yl)glycerol 3-phosphate D-glyceraldehyde-3-phosphate-lyase (rxn01682_c0), EC 4.1.2.8, 4.2.1.20
   Indoleglycerol phosphate <=> Glyceraldehyde3-phosphate + indol  (cytosol)
   Genes: BP3589 and BP3590
   KEGG R02340

9. L-serine hydro-lyase (adding indole; L-tryptophan-forming) (rxn00474_c0), EC 4.2.1.122, 4.2.1.20
   L-Serine + indol => H2O + L-Tryptophan  (cytosol)
   Genes: BP3589 and BP3590
   KEGG R00674

10. chorismate pyruvate-lyase (amino-accepting; anthranilate-forming) (rxn00726_c0), EC 4.1.3.27
   NH3 + Chorismate => H2O + Pyruvate + H+ + Anthranilate  (cytosol)
   Genes: BP3263 and BP3264
   KEGG R00985

11. Chorismate pyruvatemutase (rxn01256_c0), EC 5.4.99.5
   Chorismate => Prephenate  (cytosol)
   KEGG R01715

12. Prephenate:NAD+ oxidoreductase(decarboxylating) (rxn01268_c0), EC 1.3.1.12
   NAD + Prephenate => NADH + CO2 + p-hydroxyphenylpyruvate  (cytosol)
   Genes: BP0947
   KEGG R01728

13. Prephenate:NADP+ oxidoreductase(decarboxylating) (rxn01269_c0), EC 1.3.1.13
   NADP + Prephenate => NADPH + CO2 + p-hydroxyphenylpyruvate  (cytosol)
   Genes: BP0947
   KEGG R01730

14. prephenate hydro-lyase (decarboxylating; phenylpyruvate-forming) (rxn01000_c0), EC 4.2.1.51, 4.2.1.91
   H+ + Prephenate => H2O + CO2 + Phenylpyruvate  (cytosol)
   Genes: BP0946 and BP2318
   KEGG R01373

15. L-arogenate:2-oxoglutarate aminotransferase (rxn01270_c0), EC 2.6.1.57, 2.6.1.78
   Oxaloacetate + Pretyrosine <=> L-Aspartate + Prephenate  (cytosol)
   Genes: BP1795
   KEGG R01731

16. Shikimate:NADP+ 3-oxidoreductase (rxn01740_c0), EC 1.1.1.25, 1.1.1.282
   NADP + Shikimate <=> NADPH + H+ + 3-Dehydroshikimate  (cytosol)
   Genes: BP3004
   KEGG R02413

17. Phosphoenolpyruvate:D-erythrose-4-phosphate C-(1-carboxyvinyl)transferase (phosphate hydrolysing, 2-carboxy-2-oxoethyl-forming) (rxn01332_c0), EC 2.5.1.54, 4.1.2.15
   H2O + Phosphoenolpyruvate + D-Erythrose4-phosphate => Phosphate + DAHP  (cytosol)
   Genes: BP2908
   KEGG R01826

18. 2-Dehydro-3-deoxy-D-arabino-heptonate 7-phosphate phosphate-lyase (cyclyzing) (rxn02212_c0), EC 4.2.3.4
   DAHP => Phosphate + 5-Dehydroquinate  (cytosol)
   Genes: BP3657
   KEGG R03083

19. 3-Dehydroquinate hydro-lyase (rxn02213_c0), EC 4.2.1.10
   5-Dehydroquinate => H2O + 3-Dehydroshikimate  (cytosol)
   Genes: BP2998
   KEGG R03084